One subsystem of Path2Models BMID000000140727, a genome-scale metabolic model of Aminobacterium colombiense (strain DSM 12261 / ALA-1): 11 reactions and 17 genes.
The model assigns no subsystems; reactions are grouped by the KEGG pathway of their KEGG reaction, so a group may be only a fragment of its pathway. Arrows are two-way because the pipeline did not curate directions.

- H(+) + L-glutamine zwitterion + ADP + phosphate <=> NH4(+) + ATP + L-glutamate in the intracellular. L-Glutamate:ammonia ligase (ADP-forming) (EC 6.3.1.2), encoded by AMICO_RS07215 or MetaCyc_GHQ0_1469_MONOMER. KEGG R00253.
- H(+) + 2-oxoglutarate + L-glutamine zwitterion + NADPH <=> NADP(+) + 2 L-glutamate in the intracellular. L-Glutamate:NADP+ oxidoreductase (transaminating) (EC 1.4.1.13), encoded by gltA or AMICO_RS00680 or AMICO_RS01860 or AMICO_RS01885 or AMICO_RS02600 or AMICO_RS06020 or AMICO_RS08180 or AMICO_RS08915 or MetaCyc_GHQ0_1423_MONOMER. KEGG R00114.
- H(+) + NADH(2-) + 2-oxoglutarate + L-glutamine zwitterion <=> NAD(+) + 2 L-glutamate in the intracellular. L-glutamate:NAD+ oxidoreductase (transaminating) (EC 1.4.1.14), encoded by gltA or AMICO_RS00680 or AMICO_RS01860 or AMICO_RS01885 or AMICO_RS02600 or AMICO_RS06020 or AMICO_RS08180 or AMICO_RS08915 or MetaCyc_GHQ0_1423_MONOMER. KEGG R00093.
- H2O + NAD(+) + L-glutamate <=> H(+) + NADH(2-) + NH4(+) + 2-oxoglutarate in the intracellular. L-glutamate:NAD+ oxidoreductase (deaminating) (EC 1.4.1.2, 1.4.1.3, 1.4.1.4), encoded by AMICO_RS01885 or AMICO_RS00680 or AMICO_RS01860 or AMICO_RS02600 or AMICO_RS06020 or gltA or AMICO_RS08180 or AMICO_RS08915. KEGG R00243.
- H2O + NADP(+) + L-glutamate <=> H(+) + NH4(+) + 2-oxoglutarate + NADPH in the intracellular. L-Glutamate:NADP+ oxidoreductase (deaminating) (EC 1.4.1.13, 1.4.1.2, 1.4.1.3, 1.4.1.4), encoded by AMICO_RS01885 or AMICO_RS00680 or AMICO_RS01860 or AMICO_RS02600 or AMICO_RS06020 or gltA or AMICO_RS08180 or AMICO_RS08915 or MetaCyc_GHQ0_1423_MONOMER. KEGG R00248.
- 2 H(+) + 2 reduced ferredoxin + 2-oxoglutarate + L-glutamine zwitterion <=> 2 oxidized ferredoxin + 2 L-glutamate in the intracellular. L-glutamate:ferredoxin oxidoreductase (transaminating) (EC 1.4.7.1), encoded by MetaCyc_GHQ0_964_MONOMER or MetaCyc_GHQ0_1423_MONOMER. KEGG R00021.
- 3 H(+) + carbamoyl phosphate(2-) + 2 ADP + phosphate <=> CO(2) + NH4(+) + H2O + 2 ATP in the intracellular. Carbon-dioxide:ammonia ligase (ADP-forming,carbamate-phosphorylating) (EC 6.3.4.16), encoded by arcC. KEGG R00149.
- H(+) + bicarbonate <=> CO(2) + H2O in the intracellular. carbonate hydro-lyase (carbon-dioxide-forming) (EC 1.6.5.4, 4.2.1.1), no gene assigned. KEGG R00132, R10092.
- 2 H2O + a nitrile <=> NH4(+) + fatty acid anion in the intracellular. Nitrile aminohydrolase (EC 3.5.5.1, 3.5.5.2, 3.5.5.5, 3.5.5.7), encoded by MetaCyc_GHQ0_472_MONOMER or MetaCyc_GHQ0_1281_MONOMER or MetaCyc_GHQ0_1935_MONOMER. KEGG R00540.
- H(+) + nitrite + H2O + flavin mononucleotide + acetaldehyde <=> FMNH2 + nitroethane + dioxygen in the intracellular. ethylnitronate:oxygen 2-oxidoreductase (nitrite-forming) (EC 1.13.12.16), encoded by AMICO_RS00725. KEGG R00025.
- ATP + carbamate <=> carbamoyl phosphate(2-) + ADP in the intracellular. ATP:carbamate phosphotransferase (EC 2.7.2.2, 6.3.4.16), encoded by arcC. KEGG R01395.

Subsystem: Nitrogen metabolism